AGORA2 Escherichia coli KTE236: Vitamin B12 metabolism
Organism: Escherichia coli KTE236
21 reactions and 16 genes.

reaction | equation | compartment | EC | gene rule | PMID
adenosylcobinamide amidohydrolase | adenosyl-cobyric acid + 1-Aminopropan-2-ol ⇌ Adenosyl cobinamide + H2O | cytosol | 3.5.1.90 | WP_001308626.1 | -
Adenosyl cobinamide kinase | Adenosyl cobinamide + ATP → Adenosyl cobinamide phosphate + ADP + H+ | cytosol | 2.7.1.156 | A197_RS10285 or (A197_RS20710 or WP_000951847.1) | -
Adenosyl cobinamide phosphate guanyltransferase | Adenosyl cobinamide phosphate + GTP + H+ → Adenosine-GDP-cobinamide + Diphosphate | cytosol | 2.7.1.156 | 1181780.3.2213_35.peg | -
Adenosylcobalamin 5-phosphate synthase | Adenosine-GDP-cobinamide + N1-(alpha-D-ribosyl)-5,6-dimethylbenzimidazole → Adenosylcobalamin + GMP + H+ | cytosol | 3.1.3.73 | 1181780.3.2212_37.peg | -
cob(I)alamin adenosyltransferase | ATP + Cob(I)alamin + H+ ⇌ Adenosylcobalamin + triphosphate(5-) | cytosol | 2.5.1.17 | - | -
Cobinamide adenyltransferase | ATP + Cobinamide + H+ ⇌ Adenosyl cobinamide + triphosphate(5-) | cytosol | 2.5.1.17 | A197_RS14475 or A197_RS17585 | -
Adenosyl cobinamide kinase (GTP) | Adenosyl cobinamide + GTP → Adenosyl cobinamide phosphate + GDP + H+ | cytosol | 2.7.1.156 | A197_RS10285 or (A197_RS20710 or WP_000951847.1) | -
adenosylcobinamide-phosphate synthase | adenosyl-cobyric acid + 1-Aminopropan-2-ol + ATP → Adenosyl cobinamide + ADP + H+ + phosphate | cytosol | 6.3.1.10 | 1181780.3.1100.peg | -
adenosylcobinamide-phosphate synthase | adenosyl-cobyric acid + D-1-Aminopropan-2-ol O-phosphate + ATP → Adenosyl cobinamide phosphate + ADP + H+ + phosphate | cytosol | 6.3.1.10 | 1181780.3.1100.peg | -
precorrin-4 C11-methyltransferase | S-Adenosyl-L-methionine + cobalt-precorrin 4 → S-Adenosyl-L-homocysteine + cobalt-precorrin 5 + H+ | cytosol | 2.1.1.133 | - | -
S adenosyl L methionine precorrin 1 C methyltransferase | S-Adenosyl-L-methionine + Precorrin 1 ⇌ S-Adenosyl-L-homocysteine + dihydrosirohydrochlorin | cytosol | - | A197_RS02880 | -
S adenosyl L methionine uroporphyrinogen III C methyltransferase | S-Adenosyl-L-methionine + Uroporphyrinogen III ⇌ S-Adenosyl-L-homocysteine + H+ + Precorrin 1 | cytosol | - | A197_RS02880 | -
sirohydrochlorin dehydrogenase (NAD) | dihydrosirohydrochlorin + NAD+ → H+ + NADH + sirohydrochlorin | cytosol | 1.3.1.76, 2.1.1.107 | 1181780.3.3791_1_2.peg or 1181780.3.3791_1_2.peg | -
sirohydrochlorin ferrochelatase | Fe2+ + sirohydrochlorin → 3 H+ + Siroheme | cytosol | 2.1.1.107, 1.3.1.76, 4.99.1.4 | A197_RS02880 | -
precorrin-5 C1-methyltransferase | S-Adenosyl-L-methionine + cobalt-precorrin 5 + H2O → Acetaldehyde + S-Adenosyl-L-homocysteine + cobalt-precorrin 6 + H+ | cytosol | 2.1.1.- | - | -
Oxygen Independent coproporphyrinogen-III oxidase | 2 S-Adenosyl-L-methionine + Coproporphyrinogen III → 2 CO2 + 2 5-Deoxyadenosine + 2 L-methionine + Protoporphyrinogen IX | cytosol | 1.3.99.22 | A197_RS24025 | -
protoporphyrinogen oxidase (anaerobic) | 3 Fumarate + Protoporphyrinogen IX → Protoporphyrin + 3 Succinate | cytosol | 1.3.3.4 | A197_RS00005 | -
cob(II)yrinic acid a,c-diamide reductase | 2 Cob(II)yrinate a,c diamide + NADH → 2 Cob(I)yrinate a,c diamide + H+ + NAD+ | cytosol | 1.16.8.1 | - | -
cob(I)yrinic acid a,c-diamide adenosyltransferase | ATP + Cob(I)yrinate a,c diamide + H+ → Adenosyl cobyrinate diamide + triphosphate(5-) | cytosol | 2.5.1.17 | 1181780.3.1334_29.peg or 1181780.3.680_31.peg | -
L threonine kinase | ATP + L-threonine → ADP + H+ + L-Threonine O-3-phosphate | cytosol | 2.7.1.177 | - | -
alpha-ribazole 5-phosphate phosphatase | N1-(5-Phospho-alpha-D-ribosyl)-5,6-dimethylbenzimidazole + H2O → phosphate + N1-(alpha-D-ribosyl)-5,6-dimethylbenzimidazole | cytosol | 3.1.3.- | A197_RS17945 | -